Cardiolipin Biosynthesis CL(20:5(5Z,8Z,11Z,14Z,17Z)/14:0/20:3(11Z,14Z,17Z)/22:6(4Z,7Z,10Z,13Z,16Z,19Z)) (SMP0673020)

Organism: Rattus norvegicus
Category: Metabolite Pathway / Metabolic

Description:
Cardiolipin (CL) is an important component of the inner mitochondrial membrane where it constitutes about 20% of the total lipid composition. It is essential for the optimal function of numerous enzymes that are involved in mitochondrial energy metabolism (Wikipedia). Cardiolipin biosynthesis occurs mainly in the mitochondria, but there also exists an alternative synthesis route for CDP-diacylglycerol that takes place in the endoplasmic reticulum. This second route may supplement this pathway. All membrane-localized enzymes are coloured dark green in the image. First, dihydroxyacetone phosphate (or glycerone phosphate) from glycolysis is used by the cytosolic enzyme glycerol-3-phosphate dehydrogenase [NAD(+)] to synthesize sn-glycerol 3-phosphate. Second, the mitochondrial outer membrane enzyme glycerol-3-phosphate acyltransferase esterifies an acyl-group to the sn-1 position of sn-glycerol 3-phosphate to form 1-acyl-sn-glycerol 3-phosphate (lysophosphatidic acid or LPA). Third, the enzyme 1-acyl-sn-glycerol-3-phosphate acyltransferase converts LPA into phosphatidic acid (PA or 1,2-diacyl-sn-glycerol 3-phosphate) by esterifying an acyl-group to the sn-2 position of the glycerol backbone. PA is then transferred to the inner mitochondrial membrane to continue cardiolipin synthesis. Fourth, magnesium-dependent phosphatidate cytidylyltransferase catalyzes the conversion of PA into CDP-diacylglycerol. Fifth, CDP-diacylglycerol--glycerol-3-phosphate 3-phosphatidyltransferase synthesizes phosphatidylglycerophosphate (PGP). Sixth, phosphatidylglycerophosphatase and protein-tyrosine phosphatase dephosphorylates PGP to form phosphatidylglycerol (PG). Last, cardiolipin synthase catalyzes the synthesis of cardiolipin by transferring a phosphatidyl group from a second CDP-diacylglycerol to PG. It requires a divalent metal cation cofactor.

References:
PMID 15057822, PMID 22673903, PMID 15489334, PMID 15632090